Alanine, aspartate and glutamate metabolism in Kluyveromyces marxianus
Subsystem of The Consensus Genome-Scale Metabolic Model of Kluyveromyces marxianus (LabFisUFV/KmarxianusEthanol), a genome-scale metabolic model of Kluyveromyces marxianus. It holds 3 reactions and 5 genes.

- 2-oxoglutarate + ammonium + H+ + NADH → H2O + L-glutamate + NAD in the cytoplasm. L-Glutamate:NAD+ oxidoreductase (deaminating) (EC 1.4.1.2, 1.4.1.3), encoded by COBRAProtein353 [KLMA_20734] or COBRAProtein354 [KLMA_50019]. KEGG R00243.
- 2-oxoglutarate + L-aspartate ⇌ L-glutamate + oxaloacetate in the mitochondrion. L-Aspartate:2-oxoglutarate aminotransferase (EC 2.6.1.1), encoded by COBRAProtein3 [KLMA_20153] or COBRAProtein4 [KLMA_40083]. KEGG R00355.
- glyoxylate + L-alanine ⇌ L-glycine + pyruvate in the cytoplasm. L-Alanine:glyoxylate aminotransferase (EC 2.6.1.44), encoded by COBRAProtein40 [KLMA_20304]. KEGG R00369.

Genes: COBRAProtein353, COBRAProtein354, COBRAProtein3, COBRAProtein4, COBRAProtein40